One subsystem of model_r8 (LabFisUFV/lista-GEM), a genome-scale metabolic model of an organism or community that the file does not name: 10 reactions and 18 genes.
The model file names no subsystems; reactions are grouped by the subsystem or pathway that their identifiers have in BiGG, VMH, KEGG or MetaCyc, so a group may be only a fragment of its pathway.

1. (R,R)-butanediol dehydrogenase, EC 1.1.1.4
   (R,R)-2,3-butanediol + NAD <-> (R)-acetoin + H+ + NADH  (cytoplasm)
   Genes: ODQ72871.1
   Note: Included by getModelFromHomology

2. 2-aceto-2-hydroxybutanoate synthase, EC 2.2.1.6
   2-oxobutanoate + H+ + pyruvate -> (S)-2-acetyl-2-hydroxybutanoate + CO2  (mitochondrion)
   Genes: (ODQ72120.1 and ODQ76162.1) or ODQ76162.1
   Note: Included by getModelFromHomology

3. acetolactate synthase, EC 2.2.1.6
   H+ + 2 pyruvate -> 2-acetyllactic acid + CO2  (mitochondrion)
   Genes: (ODQ72120.1 and ODQ76162.1) or ODQ76162.1
   Note: Included by getModelFromHomology

4. acetyl-CoA C-acetyltransferase, EC 2.3.1.9
   2 acetyl-CoA -> acetoacetyl-CoA + CoA  (cytoplasm)
   Genes: ODQ70042.1 or ODQ73140.1 or ODQ74452.1 or ODQ76795.1
   Note: Included by getModelFromHomology

5. hydroxymethylglutaryl CoA synthase, EC 2.3.3.10
   acetoacetyl-CoA + acetyl-CoA + H2O -> 3-hydroxy-3-methylglutaryl-CoA + CoA + H+  (cytoplasm)
   Genes: ODQ73086.1
   Note: Included by getModelFromHomology

6. acetyl-CoA C-acetyltransferase, EC 2.3.1.9
   2 acetyl-CoA -> acetoacetyl-CoA + CoA  (mitochondrion)
   Genes: ODQ70042.1 or ODQ73140.1 or ODQ74452.1 or ODQ76795.1
   Note: Included by getModelFromHomology

7. hydroxymethylglutaryl CoA synthase, EC 2.3.3.10
   acetoacetyl-CoA + acetyl-CoA + H2O -> 3-hydroxy-3-methylglutaryl-CoA + CoA + H+  (mitochondrion)
   Genes: ODQ73086.1
   Note: Included by getModelFromHomology

8. 4-aminobutyrate transaminase, EC 2.6.1.19
   2-oxoglutarate + gamma-aminobutyrate -> L-glutamate + succinic semialdehyde  (cytoplasm)
   Genes: ODQ74274.1
   Note: Included by getModelFromHomology

9. glutamate decarboxylase, EC 4.1.1.15
   H+ + L-glutamate -> CO2 + gamma-aminobutyrate  (cytoplasm)
   Genes: ODQ71733.1 or ODQ71976.1
   Note: Included by getModelFromHomology

10. succinate-semialdehyde dehydrogenase (NADP), EC 1.2.1.16
   H2O + NADP(+) + succinic semialdehyde -> 2 H+ + NADPH + succinate  (cytoplasm)
   Genes: ODQ69191.1 or ODQ69510.1 or ODQ70419.1 or ODQ71777.1 or ODQ72007.1 or ODQ73381.1 or ODQ75322.1
   Note: Included by getModelFromHomology

Genes: ODQ72871.1, ODQ72120.1, ODQ76162.1, ODQ74274.1, ODQ70042.1, ODQ73140.1, ODQ74452.1, ODQ76795.1, ODQ71733.1, ODQ71976.1, ODQ73086.1, ODQ69191.1, ODQ69510.1, ODQ70419.1, ODQ71777.1, ODQ72007.1, ODQ73381.1, ODQ75322.1

Subsystem: Butanoate metabolism